A KEGG organism pathway
Organism: Enterobacter sichuanensis (Prokaryotes > Bacteria > Enterobacteria > Enterobacter) (part 9 of 10)
Derived from the reference map by orthology, which does not show that the pathway is active here.

[Further reactions]
  dCDP <=> dCMP. ATP + dCMP <=> ADP + dCDP (R01665, EC 2.7.4.25). Catalysed by CMP/dCMP kinase: C1N69_07500.
  2-(alpha-D-Mannosyl)-3-phosphoglycerate <=> 2-O-(alpha-D-Mannosyl)-D-glycerate. 2-(alpha-D-Mannosyl)-3-phosphoglycerate + H2O <=> 2-O-(alpha-D-Mannosyl)-D-glycerate + Orthophosphate (R05790, EC 3.1.3.70). Catalysed by mannosyl-3-phosphoglycerate phosphatase: C1N69_14280.
  L-Alanine <=> D-Alanine (R00401, EC 5.1.1.1). Catalysed by alanine racemase: alr (C1N69_01545), alr (C1N69_13435).
  Formate <=> CO2. Formate + NAD+ <=> H+ + CO2 + NADH (R00519, EC 1.17.1.9). Catalysed by formate dehydrogenase major subunit: C1N69_22665, fdnG (C1N69_22670); formate dehydrogenase iron-sulfur subunit: fdxH (C1N69_22675); formate dehydrogenase subunit gamma: C1N69_22680.
  L-Citrulline <=> L-Arginine. L-Arginine + H2O <=> L-Citrulline + Ammonia (R00552, EC 3.5.3.6). Catalysed by arginine deiminase: arcA (C1N69_02550).
  L-Arginine <=> D-Arginine (R00567, EC 5.1.1.10). Catalysed by amino-acid racemase: C1N69_18595.
  Indole <=> L-Tryptophan. L-Serine + Indole <=> L-Tryptophan + H2O (R00674, EC 4.2.1.20). Catalysed by tryptophan synthase alpha chain: C1N69_12585; tryptophan synthase beta chain: trpB.
  3-Dehydroshikimate <=> Shikimate. Shikimate + PQQ <=> 3-Dehydroshikimate + PQQH2 (R02415, EC 1.1.5.8). Catalysed by quinate dehydrogenase (quinone): C1N69_10890.
  Pyridoxal phosphate <=> Pyridoxamine phosphate. Pyridoxamine phosphate + H2O + Oxygen <=> Pyridoxal phosphate + Ammonia + Hydrogen peroxide (R00277, EC 1.4.3.5). Catalysed by pyridoxamine 5'-phosphate oxidase: pdxH.
  Pyridoxamine phosphate <=> Pyridoxamine. ATP + Pyridoxamine <=> ADP + Pyridoxamine phosphate (R02493, EC 2.7.1.35). Catalysed by pyridoxine kinase: C1N69_09865, pdxK.
  D-Glucono-1,5-lactone <=> D-Glucose. D-Glucose + Ubiquinone <=> D-Glucono-1,5-lactone + Ubiquinol (R06620, EC 1.1.5.2). Catalysed by quinoprotein glucose dehydrogenase: C1N69_03730.
  D-Gluconic acid <=> 6-Phospho-D-gluconate. ATP + D-Gluconic acid <=> ADP + 6-Phospho-D-gluconate (R01737, EC 2.7.1.12). Catalysed by gluconokinase: C1N69_01475.
  2-Dehydro-3-deoxy-D-gluconate <=> (4S)-4,6-Dihydroxy-2,5-dioxohexanoate. 2-Dehydro-3-deoxy-D-gluconate + NAD+ <=> (4S)-4,6-Dihydroxy-2,5-dioxohexanoate + NADH + H+ (R01542, EC 1.1.1.127). Catalysed by 2-dehydro-3-deoxy-D-gluconate 5-dehydrogenase: kduD (C1N69_18610).
  O-Phospho-L-serine <=> L-Cysteine. O-Phospho-L-serine + Hydrogen sulfide <=> L-Cysteine + Orthophosphate (R07274, EC 2.5.1.47). Catalysed by cysteine synthase: C1N69_05000, cysK.
  Thiamine <=> Thiamin monophosphate. ATP + Thiamine <=> ADP + Thiamin monophosphate (R02134, EC 2.7.1.89). Catalysed by thiamine kinase: C1N69_08770.
  Thymine <=> Thymidine. Thymidine + Orthophosphate <=> Thymine + 2-Deoxy-D-ribose 1-phosphate (R01570, EC 2.4.2.2, 2.4.2.4). Catalysed by thymidine phosphorylase: deoA (C1N69_03075); purine/pyrimidine-nucleoside phosphorylase: C1N69_04715.
  Thymidine <=> dTMP. ATP + Thymidine <=> ADP + dTMP (R01567, EC 2.7.1.21). Catalysed by thymidine kinase: C1N69_12695.
  dTTP <=> dTMP. dTTP + H2O <=> dTMP + Diphosphate (R11323, EC 3.6.1.9, 3.6.1.-). Catalysed by nucleoside triphosphate diphosphatase: C1N69_18305; nucleoside triphosphate pyrophosphatase: C1N69_20660.
  dTMP <=> Thymine. dTMP + H2O <=> Thymine + 2-Deoxy-D-ribose 1-phosphate (R12956, EC 3.2.2.10). Catalysed by pyrimidine/purine-5'-nucleotide nucleosidase: C1N69_18375.
  Thymidine <=> dTMP. dTMP + H2O <=> Thymidine + Orthophosphate (R01569, EC 3.1.3.5, 3.1.3.89, 3.1.3.-). Catalysed by 5'-nucleotidase: C1N69_06225; 5'/3'-nucleotidase: C1N69_18190; 5'-deoxynucleotidase: C1N69_15870; pyrimidine 5'-nucleotidase: C1N69_03030; 5'-nucleotidase / UDP-sugar diphosphatase: ushA.
  7,8-Diaminononanoate <=> 8-Amino-7-(carboxyamino)nonanoate. 7,8-Diaminononanoate + CO2 <=> 8-Amino-7-(carboxyamino)nonanoate (R12933, EC 6.3.3.3). Catalysed by dethiobiotin synthetase: C1N69_06665, C1N69_10225.
  3-Hydroxypimeloyl-CoA <=> 3-Oxopimeloyl-CoA. 3-Hydroxypimeloyl-CoA + NAD+ <=> 3-Oxopimeloyl-CoA + NADH + H+ (R05305, EC 1.1.1.35). Catalysed by 3-hydroxyacyl-CoA dehydrogenase / enoyl-CoA hydratase / 3-hydroxybutyryl-CoA epimerase: fadJ; 3-hydroxyacyl-CoA dehydrogenase / enoyl-CoA hydratase / 3-hydroxybutyryl-CoA epimerase / enoyl-CoA isomerase: fadB.
  3-Oxopimeloyl-CoA <=> Glutaryl-CoA. 3-Oxopimeloyl-CoA + CoA <=> Glutaryl-CoA + Acetyl-CoA (R05586, EC 2.3.1.16). Catalysed by acetyl-CoA acyltransferase: fadI, fadA.
  Biotin <=> Biotinyl-5'-AMP. ATP + Biotin <=> Diphosphate + Biotinyl-5'-AMP (R01074, EC 6.3.4.15). Catalysed by BirA family transcriptional regulator, biotin operon repressor / biotin---[acetyl-CoA-carboxylase] ligase: C1N69_21885.
  Biotinyl-5'-AMP <=> Holo-[carboxylase]. Biotinyl-5'-AMP + Apo-[carboxylase] <=> AMP + Holo-[carboxylase] (R05145, EC 6.3.4.15). Catalysed by BirA family transcriptional regulator, biotin operon repressor / biotin---[acetyl-CoA-carboxylase] ligase: C1N69_21885.
  (S)-Allantoin <=> (R)(-)-Allantoin (R03925, EC 5.1.99.3). Catalysed by allantoin racemase: hpxA (C1N69_08085).
  Allantoate <=> (S)-Ureidoglycine. Allantoate + H2O <=> (S)-Ureidoglycine + Ammonia + CO2 (R02423, EC 3.5.3.9). Catalysed by allantoate deiminase: hpxK (C1N69_08150).
  Urea <=> HCO3-. Urea + 2 H2O <=> HCO3- + 2 Ammonia (R13420, EC 3.5.1.5). Catalysed by urease subunit alpha: ureC (C1N69_19525); urease subunit beta: C1N69_19520; urease subunit gamma: C1N69_19515.
  HCO3- <=> CO2. HCO3- + H+ <=> CO2 + H2O (R10092, EC 4.2.1.1). Catalysed by carbonic anhydrase: C1N69_03740, C1N69_09695; carbonic anhydrase: C1N69_20740.
  Starch <=> Dextrin. Starch <=> Dextrin + Maltose (R02112, EC 3.2.1.1). Catalysed by alpha-amylase: C1N69_00790, C1N69_14185; maltose alpha-D-glucosyltransferase / alpha-amylase: C1N69_10930.
  Maltodextrin <=> Maltose. Maltodextrin + H2O <=> Maltose (R11262, EC 3.2.1.1). Catalysed by alpha-amylase: C1N69_00790, C1N69_14185; maltose alpha-D-glucosyltransferase / alpha-amylase: C1N69_10930.
  Maltose <=> D-Glucose. Maltose + H2O <=> 2 D-Glucose (R00028, EC 3.2.1.20). Catalysed by alpha-glucosidase: C1N69_04760, C1N69_06925.
  Maltose <=> alpha,alpha-Trehalose (R01557, EC 5.4.99.16). Catalysed by maltose alpha-D-glucosyltransferase / alpha-amylase: C1N69_10930.
  Maltose <=> D-Glucose. Amylose + n D-Glucose <=> n Maltose (R05196, EC 2.4.1.25). Catalysed by 4-alpha-glucanotransferase: C1N69_21470.
  Tetrahydrobiopterin <=> 7,8-Dihydrobiopterin. Tetrahydrobiopterin + NADP+ <=> 7,8-Dihydrobiopterin + NADPH + H+ (R11765, EC 1.5.1.3). Catalysed by dihydrofolate reductase: C1N69_03335.
  O-Acetyl-L-serine <=> S-Sulfo-L-cysteine. O-Acetyl-L-serine + Thiosulfate <=> S-Sulfo-L-cysteine + Acetate (R03132, EC 2.5.1.144). Catalysed by S-sulfo-L-cysteine synthase (O-acetyl-L-serine-dependent): cysM (C1N69_16380).
  Naringenin <=> Naringenin 7-O-beta-D-glucoside. Naringenin 7-O-beta-D-glucoside + H2O <=> Naringenin + beta-D-Glucose (R13081, EC 3.2.1.21). Catalysed by beta-glucosidase: C1N69_15320.
  Tyramine <=> 4-Hydroxyphenylacetaldehyde. Tyramine + H2O + Oxygen <=> 4-Hydroxyphenylacetaldehyde + Ammonia + Hydrogen peroxide (R02382, EC 1.4.3.21). Catalysed by primary-amine oxidase: C1N69_10505.
  L-2,4-Diaminobutanoate <=> 1,3-Diaminopropane. L-2,4-Diaminobutanoate <=> 1,3-Diaminopropane + CO2 (R07650, EC 4.1.1.86). Catalysed by L-2,4-diaminobutyrate decarboxylase: C1N69_15215.
  1,3-Diaminopropane <=> 3-Aminopropanal. 1,3-Diaminopropane + Oxygen + H2O <=> 3-Aminopropanal + Ammonia + Hydrogen peroxide (R03139, EC 1.4.3.21). Catalysed by primary-amine oxidase: C1N69_10505.
  (S)-4-Hydroxymandelonitrile <=> Dhurrin. Dhurrin + H2O <=> (S)-4-Hydroxymandelonitrile + beta-D-Glucose (R10035, EC 3.2.1.21). Catalysed by beta-glucosidase: C1N69_15320.
  Reduced FMN <=> FMN. Reduced FMN + NADP+ <=> FMN + NADPH + H+ (R05706, EC 1.5.1.38). Catalysed by FMN reductase: C1N69_07645.
  Reduced FMN <=> Prenylated FMNH2. Dimethylallyl phosphate + Reduced FMN <=> Prenylated FMNH2 + Orthophosphate (R11225, EC 2.5.1.129). Catalysed by flavin prenyltransferase: C1N69_15995, C1N69_18165.
  2-Hydroxyhepta-2,4-dienedioate <=> 2,4-Dihydroxyhept-2-enedioate. 2-Hydroxyhepta-2,4-dienedioate + H2O <=> 2,4-Dihydroxyhept-2-enedioate (R06897, EC 4.2.1.-). Catalysed by 2-oxo-hept-3-ene-1,7-dioate hydratase: hpaH (C1N69_02880).
  2-Oxohept-3-enedioate <=> 2,4-Dihydroxyhept-2-enedioate. 2-Oxohept-3-enedioate + H2O <=> 2,4-Dihydroxyhept-2-enedioate (R04132, EC 4.2.1.-). Catalysed by 2-oxo-hept-3-ene-1,7-dioate hydratase: hpaH.
  L-Ribulose 5-phosphate <=> L-Ribulose. ATP + L-Ribulose <=> ADP + L-Ribulose 5-phosphate (R02439, EC 2.7.1.16). Catalysed by L-ribulokinase: araB.
  S-(Hydroxymethyl)glutathione <=> S-Formylglutathione. S-(Hydroxymethyl)glutathione + NAD+ <=> S-Formylglutathione + NADH + H+ (R06983, EC 1.1.1.284). Catalysed by S-(hydroxymethyl)glutathione dehydrogenase / alcohol dehydrogenase: C1N69_10880.
  S-Formylglutathione <=> Formate. S-Formylglutathione + H2O <=> Formate + Glutathione (R00527, EC 3.1.2.12). Catalysed by S-formylglutathione hydrolase: fghA (C1N69_15425).
  Molybdoenzyme molybdenum cofactor <=> Guanylyl molybdenum cofactor. Molybdoenzyme molybdenum cofactor + GTP <=> Guanylyl molybdenum cofactor + Diphosphate (R11581, EC 2.7.7.77). Catalysed by molybdenum cofactor guanylyltransferase: mobA (C1N69_22805).
  Ureidoacrylate <=> Aminoacrylate. Ureidoacrylate + H2O <=> Aminoacrylate + Carbamate (R09980, EC 3.5.1.110). Catalysed by ureidoacrylate peracid hydrolase: rutB.
  Dopamine <=> 3,4-Dihydroxyphenylacetaldehyde. Dopamine + H2O + Oxygen <=> 3,4-Dihydroxyphenylacetaldehyde + Ammonia + Hydrogen peroxide (R04300, EC 1.4.3.21). Catalysed by primary-amine oxidase: C1N69_10505.
  5-Oxoproline <=> L-Glutamate. ATP + 5-Oxoproline + 2 H2O <=> ADP + Orthophosphate + L-Glutamate (R00251, EC 3.5.2.9). Catalysed by 5-oxoprolinase (ATP-hydrolysing) subunit A: C1N69_06365; 5-oxoprolinase (ATP-hydrolysing) subunit B: C1N69_06355; 5-oxoprolinase (ATP-hydrolysing) subunit C: C1N69_06360.
  Propanoate <=> Propanoyl-CoA. ATP + Propanoate + CoA <=> AMP + Diphosphate + Propanoyl-CoA (R00925, EC 6.2.1.1). Catalysed by acetyl-CoA synthetase: acs.
  Propanoate <=> Propanoyl phosphate. ATP + Propanoate <=> ADP + Propanoyl phosphate (R01353, EC 2.7.2.1, 2.7.2.15). Catalysed by acetate kinase: C1N69_15895; propionate kinase: C1N69_20045.
  D-Galactosamine 6-phosphate <=> D-Tagatose 6-phosphate. D-Galactosamine 6-phosphate + H2O <=> D-Tagatose 6-phosphate + Ammonia (R08365, EC 3.5.99.-). Catalysed by D-galactosamine 6-phosphate deaminase/isomerase: C1N69_20125.
  D-Tagatose 6-phosphate <=> D-Tagatose 1,6-bisphosphate. D-Tagatose 6-phosphate + ATP <=> D-Tagatose 1,6-bisphosphate + ADP (R03236, EC 2.7.1.11). Catalysed by 6-phosphofructokinase 1: pfkA; 6-phosphofructokinase 2: C1N69_09275.
  D-Tagatose 1,6-bisphosphate <=> D-Glyceraldehyde 3-phosphate. D-Tagatose 1,6-bisphosphate <=> Glycerone phosphate + D-Glyceraldehyde 3-phosphate (R01069, EC 4.1.2.40). Catalysed by tagatose 1,6-diphosphate aldolase GatY/KbaY: kbaY (C1N69_20130); D-tagatose-1,6-bisphosphate aldolase subunit GatZ/KbaZ: C1N69_20095.
  D-Tagatose 6-phosphate <=> D-Tagatose 1,6-bisphosphate. CTP + D-Tagatose 6-phosphate <=> CDP + D-Tagatose 1,6-bisphosphate (R03237, EC 2.7.1.11). Catalysed by 6-phosphofructokinase 1: pfkA; 6-phosphofructokinase 2: C1N69_09275.
  D-Tagatose 6-phosphate <=> D-Tagatose 1,6-bisphosphate. UTP + D-Tagatose 6-phosphate <=> UDP + D-Tagatose 1,6-bisphosphate (R03238, EC 2.7.1.11). Catalysed by 6-phosphofructokinase 1: pfkA; 6-phosphofructokinase 2: C1N69_09275.
  D-Tagatose 6-phosphate <=> D-Tagatose 1,6-bisphosphate. ITP + D-Tagatose 6-phosphate <=> IDP + D-Tagatose 1,6-bisphosphate (R03239, EC 2.7.1.11). Catalysed by 6-phosphofructokinase 1: pfkA; 6-phosphofructokinase 2: C1N69_09275.
  myo-Inositol 4-phosphate <=> myo-Inositol. myo-Inositol 4-phosphate + H2O <=> myo-Inositol + Orthophosphate (R01186, EC 3.1.3.25). Catalysed by myo-inositol-1(or 4)-monophosphatase: C1N69_16930.
  Glycerone <=> Glycerol. Glycerol + NAD+ <=> Glycerone + NADH + H+ (R01034, EC 1.1.1.6). Catalysed by glycerol dehydrogenase: gldA (C1N69_22440).
  4-Aminobutyraldehyde <=> 4-Aminobutanoate. 4-Aminobutyraldehyde + NADP+ + H2O <=> 4-Aminobutanoate + NADPH + H+ (R01986, EC 1.2.1.3). Catalysed by aldehyde dehydrogenase (NAD+): C1N69_02760.
  4-Aminobutyraldehyde <=> 4-Aminobutanoate. 4-Aminobutyraldehyde + NAD+ + H2O <=> 4-Aminobutanoate + NADH + H+ (R02549, EC 1.2.1.19, 1.2.1.3). Catalysed by aldehyde dehydrogenase (NAD+): C1N69_02760; aminobutyraldehyde dehydrogenase: patD.
  N-Methylputrescine <=> 1-Methylpyrrolinium. N-Methylputrescine + Oxygen + H+ <=> 1-Methylpyrrolinium + Hydrogen peroxide + Ammonia (R04027, EC 1.4.3.21). Catalysed by primary-amine oxidase: C1N69_10505.
  Putrescine <=> N-Acetylputrescine. Acetyl-CoA + Putrescine <=> CoA + N-Acetylputrescine (R01154, EC 2.3.1.57). Catalysed by diamine N-acetyltransferase: C1N69_10395.
  Putrescine <=> 4-Aminobutyraldehyde. Putrescine + 2-Oxoglutarate <=> 4-Aminobutyraldehyde + L-Glutamate (R01155, EC 2.6.1.82). Catalysed by putrescine aminotransferase: ygjG.
  3,4-Dihydroxymandelaldehyde <=> 3,4-Dihydroxyphenylethyleneglycol. 3,4-Dihydroxyphenylethyleneglycol + NAD+ <=> 3,4-Dihydroxymandelaldehyde + NADH + H+ (R04880, EC 1.1.1.1). Catalysed by S-(hydroxymethyl)glutathione dehydrogenase / alcohol dehydrogenase: C1N69_10880; acetaldehyde dehydrogenase / alcohol dehydrogenase: C1N69_12690; alcohol dehydrogenase, propanol-preferring: C1N69_11600.
  Creatinine <=> N-Methylhydantoin. Creatinine + H2O <=> N-Methylhydantoin + Ammonia (R02922, EC 3.5.4.21). Catalysed by cytosine/creatinine deaminase: C1N69_21280.
  L-Glutamate 5-semialdehyde <=> L-Glutamate. L-Glutamate 5-semialdehyde + NAD+ + H2O <=> L-Glutamate + NADH + H+ (R00245, EC 1.2.1.88). Catalysed by RHH-type transcriptional regulator, proline utilization regulon repressor / proline dehydrogenase / delta 1-pyrroline-5-carboxylate dehydrogenase: putA.
  3'-Phosphoadenylyl sulfate <=> Adenylyl sulfate. 3'-Phosphoadenylyl sulfate + H2O <=> Adenylyl sulfate + Orthophosphate (R00508, EC 3.1.3.7). Catalysed by 3'(2'), 5'-bisphosphate nucleotidase: C1N69_02250.
  D-Galactose <=> D-Tagatose (R13545, EC 5.3.1.4). Catalysed by L-arabinose isomerase: C1N69_03395.
  Lactose <=> alpha-D-Glucose + D-Galactose. Lactose + H2O <=> alpha-D-Glucose + D-Galactose (R01678, EC 3.2.1.23). Catalysed by beta-galactosidase: lacZ (C1N69_05085).
  Raffinose <=> Sucrose. Raffinose + H2O <=> D-Galactose + Sucrose (R01103, EC 3.2.1.22). Catalysed by alpha-galactosidase: C1N69_22610.
  Raffinose <=> Melibiose. Raffinose + H2O <=> Melibiose + D-Fructose (R02410, EC 3.2.1.26). Catalysed by beta-fructofuranosidase: C1N69_11480, C1N69_15195.
  Melibiose <=> D-Glucose. Melibiose + H2O <=> D-Galactose + D-Glucose (R01101, EC 3.2.1.22). Catalysed by alpha-galactosidase: C1N69_22610.
  Stachyose <=> D-Gal alpha 1->6D-Gal alpha 1->6D-Glucose. Stachyose + H2O <=> D-Gal alpha 1->6D-Gal alpha 1->6D-Glucose + D-Fructose (R03635, EC 3.2.1.26). Catalysed by beta-fructofuranosidase: C1N69_11480, C1N69_15195.
  D-Gal alpha 1->6D-Gal alpha 1->6D-Glucose <=> D-Galactose. D-Gal alpha 1->6D-Gal alpha 1->6D-Glucose + H2O <=> D-Galactose + Melibiose (R05549, EC 3.2.1.22). Catalysed by alpha-galactosidase: C1N69_22610.
  Raffinose <=> Stachyose. Stachyose + H2O <=> Raffinose + D-Galactose (R03634, EC 3.2.1.22). Catalysed by alpha-galactosidase: C1N69_22610.
  sn-Glycerol 3-phosphate <=> Glycerone phosphate. sn-Glycerol 3-phosphate + NAD+ <=> Glycerone phosphate + NADH + H+ (R00842, EC 1.1.1.94). Catalysed by glycerol-3-phosphate dehydrogenase (NAD(P)+): C1N69_00625.
  sn-Glycerol 3-phosphate <=> Glycerone phosphate. sn-Glycerol 3-phosphate + NADP+ <=> Glycerone phosphate + NADPH + H+ (R00844, EC 1.1.1.94). Catalysed by glycerol-3-phosphate dehydrogenase (NAD(P)+): C1N69_00625.
  sn-Glycerol 3-phosphate <=> Glycerol. ATP + Glycerol <=> ADP + sn-Glycerol 3-phosphate (R00847, EC 2.7.1.30). Catalysed by glycerol kinase: glpK (C1N69_22520).
  sn-Glycerol 3-phosphate <=> Glycerone phosphate. sn-Glycerol 3-phosphate + FAD <=> Glycerone phosphate + FADH2 (R00848, EC 1.1.5.3). Catalysed by glycerol-3-phosphate dehydrogenase: C1N69_21500; glycerol-3-phosphate dehydrogenase subunit C: glpC (C1N69_15730).
  sn-Glycerol 3-phosphate <=> 1-Acyl-sn-glycerol 3-phosphate. Acyl phosphate + sn-Glycerol 3-phosphate <=> 1-Acyl-sn-glycerol 3-phosphate + Orthophosphate (R12241, EC 2.3.1.275). Catalysed by acyl phosphate:glycerol-3-phosphate acyltransferase: C1N69_19500.
  1-Organyl-2-lyso-sn-glycero-3-phosphocholine <=> 1-Radyl-2-acyl-sn-glycero-3-phosphocholine. 1-Radyl-2-acyl-sn-glycero-3-phosphocholine + H2O <=> 1-Organyl-2-lyso-sn-glycero-3-phosphocholine + Carboxylate (R07387, EC 3.1.1.4). Catalysed by phospholipase A1/A2: C1N69_22070.
  1,2-Diacyl-sn-glycerol <=> Phosphatidate. ATP + 1,2-Diacyl-sn-glycerol <=> ADP + Phosphatidate (R02240, EC 2.7.1.107). Catalysed by diacylglycerol kinase (ATP): C1N69_01490.
  N-Acetyl-D-glucosamine 6-phosphate <=> D-Glucosamine 6-phosphate. N-Acetyl-D-glucosamine 6-phosphate + H2O <=> D-Glucosamine 6-phosphate + Acetate (R02059, EC 3.5.1.25). Catalysed by N-acetylglucosamine-6-phosphate deacetylase: C1N69_06235.
  N-Acetyl-D-glucosamine 6-phosphate <=> N-Acetyl-D-mannosamine 6-phosphate (R02087, EC 5.1.3.9). Catalysed by N-acylglucosamine-6-phosphate 2-epimerase: C1N69_18275.
  N-Acetyl-D-glucosamine 6-phosphate <=> N-Acetylmuramic acid 6-phosphate. (R)-Lactate + N-Acetyl-D-glucosamine 6-phosphate <=> N-Acetylmuramic acid 6-phosphate + H2O (R08555, EC 4.2.1.126). Catalysed by N-acetylmuramic acid 6-phosphate etherase: C1N69_14325, murQ (C1N69_17020).
  3-(Methylthio)propanoate <=> 1,2-Dihydroxy-5-(methylthio)pent-1-en-3-one. 1,2-Dihydroxy-5-(methylthio)pent-1-en-3-one + Oxygen <=> 3-(Methylthio)propanoate + Formate + CO (R07363, EC 1.13.11.53). Catalysed by 1,2-dihydroxy-3-keto-5-methylthiopentene dioxygenase: C1N69_05950.
  Lactosylceramide <=> Globotriaosylceramide. H2O + Globotriaosylceramide <=> D-Galactose + Lactosylceramide (R05961, EC 3.2.1.22). Catalysed by alpha-galactosidase: C1N69_22610.
  Globotriaosylceramide <=> Globoside. H2O + Globoside <=> N-Acetyl-D-galactosamine + Globotriaosylceramide (R05963, EC 3.2.1.52). Catalysed by hexosaminidase: C1N69_02505.
  GM3 <=> GM2. GM2 + H2O <=> GM3 + N-Acetyl-D-galactosamine (R06004, EC 3.2.1.52). Catalysed by hexosaminidase: C1N69_02505.
  5-Dehydro-4-deoxy-D-glucuronate <=> (4S)-4,6-Dihydroxy-2,5-dioxohexanoate (R04383, EC 5.3.1.17). Catalysed by 4-deoxy-L-threo-5-hexosulose-uronate ketol-isomerase: C1N69_18615.
  CDP-diacylglycerol <=> Phosphatidylglycerophosphate. CDP-diacylglycerol + sn-Glycerol 3-phosphate <=> CMP + Phosphatidylglycerophosphate (R01801, EC 2.7.8.5). Catalysed by CDP-diacylglycerol---glycerol-3-phosphate 3-phosphatidyltransferase: C1N69_14100.
  Cardiolipin <=> Phosphatidylglycerol. 2 Phosphatidylglycerol <=> Cardiolipin + Glycerol (R07390, EC 2.7.8.-). Catalysed by cardiolipin synthase A/B: C1N69_06725, cls (C1N69_12645).
  D-Glucose 6-phosphate <=> D-Glucose. ATP + D-Glucose <=> ADP + D-Glucose 6-phosphate (R00299, EC 2.7.1.2). Catalysed by glucokinase: C1N69_16190.
  D-Glucose 6-phosphate <=> D-Fructose 6-phosphate (R00771, EC 5.3.1.9). Catalysed by glucose-6-phosphate isomerase: C1N69_01255.
  Lactosylceramide <=> Glucosylceramide. Lactosylceramide + H2O <=> Glucosylceramide + D-Galactose (R03355, EC 3.2.1.23). Catalysed by beta-galactosidase: lacZ.
  Lactosylceramide sulfate <=> Gangliotriaosylceramide-II3 sulfate. Gangliotriaosylceramide-II3 sulfate + H2O <=> Lactosylceramide sulfate + N-Acetyl-D-galactosamine (R12963, EC 3.2.1.52). Catalysed by hexosaminidase: C1N69_02505.
  Glutathione <=> Cys-Gly. Glutathione + H2O <=> Cys-Gly + L-Glutamate (R00494, EC 3.4.19.13). Catalysed by gamma-glutamyltranspeptidase / glutathione hydrolase: C1N69_01450, C1N69_04365.
  Cys-Gly <=> Glycine + L-Cysteine. Cys-Gly + H2O <=> L-Cysteine + Glycine (R00899, EC 3.4.11.1, 3.4.11.2, 3.4.11.23, 3.4.13.-). Catalysed by leucyl aminopeptidase: C1N69_16570, C1N69_20490; aminopeptidase N: C1N69_07620; dipeptidase D: C1N69_04435; PepB aminopeptidase: C1N69_16880.
  Glutathione <=> (5-L-Glutamyl)-L-amino acid. Glutathione + L-Amino acid <=> Cys-Gly + (5-L-Glutamyl)-L-amino acid (R01262, EC 2.3.2.2). Catalysed by gamma-glutamyltranspeptidase / glutathione hydrolase: C1N69_01450, C1N69_04365.
  Glutathione <=> R-S-Glutathione. RX + Glutathione <=> Halide + R-S-Glutathione (R03522, EC 2.5.1.18). Catalysed by glutathione S-transferase: C1N69_01615, C1N69_07025, C1N69_09870, C1N69_10270, C1N69_15945.
  R-S-Glutathione <=> R-S-Cysteinylglycine. R-S-Glutathione + H2O <=> R-S-Cysteinylglycine + L-Glutamate (R03916, EC 2.3.2.2). Catalysed by gamma-glutamyltranspeptidase / glutathione hydrolase: C1N69_01450, C1N69_04365.
  R-S-Cysteinylglycine <=> S-Substituted L-cysteine. R-S-Cysteinylglycine + H2O <=> S-Substituted L-cysteine + Glycine (R04951, EC 3.4.11.1, 3.4.11.2, 3.4.11.23, 3.4.13.-). Catalysed by leucyl aminopeptidase: C1N69_16570, C1N69_20490; aminopeptidase N: C1N69_07620; dipeptidase D: C1N69_04435; PepB aminopeptidase: C1N69_16880.
  Glutathione disulfide <=> Glutathione. 2 Glutathione + NADP+ <=> Glutathione disulfide + NADPH + H+ (R00115, EC 1.8.1.7). Catalysed by glutathione reductase (NADPH): C1N69_21690.
  Glutathione <=> 5-Oxoproline + Cys-Gly. Glutathione <=> Cys-Gly + 5-Oxoproline (R11861, EC 4.3.2.7). Catalysed by glutathione-specific gamma-glutamylcyclotransferase: C1N69_12840.
  Glutathione disulfide <=> Glutathione. Hydrogen peroxide + 2 Glutathione <=> Glutathione disulfide + 2 H2O (R00274, EC 1.11.1.9). Catalysed by glutathione peroxidase: C1N69_09340, C1N69_10585.
  Pyridoxal <=> Pyridoxal phosphate. Pyridoxal phosphate + H2O <=> Pyridoxal + Orthophosphate (R00173, EC 3.1.3.74). Catalysed by pyridoxal phosphatase: C1N69_06590; sugar-phosphatase / pyridoxal phosphatase: C1N69_22045.
  4-Hydroxy-2-oxoglutarate <=> Glyoxylate. 4-Hydroxy-2-oxoglutarate <=> Pyruvate + Glyoxylate (R00470, EC 4.1.3.42). Catalysed by 2-dehydro-3-deoxyphosphogluconate aldolase / (4S)-4-hydroxy-2-oxoglutarate aldolase: C1N69_13740.
  L-Asparagine <=> L-Aspartate. ATP + L-Aspartate + Ammonia <=> AMP + Diphosphate + L-Asparagine (R00483, EC 6.3.1.1). Catalysed by aspartate--ammonia ligase: C1N69_22890.
  L-Asparagine <=> L-Aspartate. L-Asparagine + H2O <=> L-Aspartate + Ammonia (R00485, EC 3.5.1.1). Catalysed by L-asparaginase: C1N69_09070; L-asparaginase / beta-aspartyl-peptidase: C1N69_06975.
  L-Asparagine <=> L-Aspartate. ATP + L-Aspartate + L-Glutamine + H2O <=> AMP + Diphosphate + L-Asparagine + L-Glutamate (R00578, EC 6.3.5.4). Catalysed by asparagine synthase (glutamine-hydrolysing): asnB (C1N69_06220).
  ITP <=> IDP. ITP + H2O <=> IDP + Orthophosphate (R00719, EC 3.6.1.73). Catalysed by inosine/xanthosine triphosphatase: yjjX (C1N69_03145).
  ITP <=> IMP. ITP + H2O <=> IMP + Diphosphate (R00720, EC 3.6.1.66). Catalysed by XTP/dITP diphosphohydrolase: C1N69_19005; nucleoside triphosphate diphosphatase: C1N69_18305.
  ITP <=> IDP. ATP + IDP <=> ADP + ITP (R00722, EC 2.7.4.6). Catalysed by nucleoside-diphosphate kinase: C1N69_16840.
  Ethanol <=> Acetaldehyde. Ethanol + NADP+ <=> Acetaldehyde + NADPH + H+ (R00746, EC 1.1.1.2). Catalysed by alcohol/geraniol dehydrogenase (NADP+): C1N69_20510.
  Ethanol <=> Acetaldehyde. Ethanol + NAD+ <=> Acetaldehyde + NADH + H+ (R00754, EC 1.1.1.1). Catalysed by S-(hydroxymethyl)glutathione dehydrogenase / alcohol dehydrogenase: C1N69_10880; acetaldehyde dehydrogenase / alcohol dehydrogenase: C1N69_12690; alcohol dehydrogenase, propanol-preferring: C1N69_11600.
  Maltose 6'-phosphate <=> D-Glucose 6-phosphate. H2O + Maltose 6'-phosphate <=> D-Glucose + D-Glucose 6-phosphate (R00838, EC 3.2.1.122). Catalysed by maltose-6'-phosphate glucosidase: C1N69_00100, C1N69_16860.
  D-Ribose <=> D-Ribose 5-phosphate. ATP + D-Ribose <=> ADP + D-Ribose 5-phosphate (R01051, EC 2.7.1.15). Catalysed by ribokinase: C1N69_22850.
  ADP-ribose <=> D-Ribose 5-phosphate. ADP-ribose + H2O <=> AMP + D-Ribose 5-phosphate (R01054, EC 3.6.1.13, 3.6.1.-). Catalysed by ADP-ribose diphosphatase: C1N69_19425; ADP compounds hydrolase: C1N69_21375.
  Butanal <=> Butanoyl-CoA. Butanal + CoA + NAD+ <=> Butanoyl-CoA + NADH + H+ (R01172, EC 1.2.1.10). Catalysed by acetaldehyde dehydrogenase / alcohol dehydrogenase: C1N69_12690.
  2-Oxosuccinamate <=> Oxaloacetate. 2-Oxosuccinamate + H2O <=> Oxaloacetate + Ammonia (R00348, EC 3.5.1.3). Catalysed by omega-amidase: C1N69_04370.
  Acyl-[acyl-carrier protein] <=> trans-2,3-Dehydroacyl-[acyl-carrier protein]. Acyl-[acyl-carrier protein] + NADP+ <=> trans-2,3-Dehydroacyl-[acyl-carrier protein] + NADPH + H+ (R01404, EC 1.3.1.10). Catalysed by enoyl-[acyl-carrier protein] reductase I: fabI.
  5-Methylcytosine <=> Thymine. 5-Methylcytosine + H2O <=> Thymine + Ammonia (R01411, EC 3.5.4.1). Catalysed by cytosine/creatinine deaminase: C1N69_21280.
  1,4-beta-D-Xylan <=> D-Xylose. D-Xylose + 1,4-beta-D-Xylan <=> 1,4-beta-D-Xylan + H2O (R01433, EC 3.2.1.37). Catalysed by xylan 1,4-beta-xylosidase: C1N69_02570.
  D-Xylonate <=> 2-Dehydro-3-deoxy-D-xylonate. D-Xylonate <=> 2-Dehydro-3-deoxy-D-xylonate + H2O (R02429, EC 4.2.1.82). Catalysed by xylonate dehydratase: C1N69_02560.
  2-Dehydro-3-deoxy-D-xylonate <=> Pyruvate. 2-Dehydro-3-deoxy-D-xylonate <=> Pyruvate + Glycolaldehyde (R01782, EC 4.1.2.28). Catalysed by 2-dehydro-3-deoxy-D-pentonate aldolase: C1N69_02555.
  D-Xylose <=> D-Xylulose (R01432, EC 5.3.1.5). Catalysed by xylose isomerase: xylA.
  Cob(I)alamin <=> Cobamide coenzyme. ATP + Cob(I)alamin <=> Triphosphate + Cobamide coenzyme (R01492, EC 2.5.1.17). Catalysed by cob(I)alamin adenosyltransferase: cobO.
  Deoxycytidine <=> dCMP. dCMP + H2O <=> Deoxycytidine + Orthophosphate (R01664, EC 3.1.3.5, 3.1.3.89, 3.1.3.-). Catalysed by 5'-nucleotidase: C1N69_06225; 5'/3'-nucleotidase: C1N69_18190; 5'-deoxynucleotidase: C1N69_15870; pyrimidine 5'-nucleotidase: C1N69_03030; 5'-nucleotidase / UDP-sugar diphosphatase: ushA.
  Pyridoxal <=> Pyridoxine. Pyridoxine + NADP+ <=> Pyridoxal + NADPH + H+ (R01708, EC 1.1.1.65). Catalysed by pyridoxine 4-dehydrogenase: C1N69_10080.
  Pyridoxal <=> Pyridoxamine. Pyridoxamine + H2O + Oxygen <=> Pyridoxal + Ammonia + Hydrogen peroxide (R01710, EC 1.4.3.5). Catalysed by pyridoxamine 5'-phosphate oxidase: pdxH.
  Pyridoxal <=> Pyridoxine. Pyridoxine + Oxygen <=> Pyridoxal + Hydrogen peroxide (R01711, EC 1.4.3.5). Catalysed by pyridoxamine 5'-phosphate oxidase: pdxH.
  (R)-S-Lactoylglutathione <=> (R)-Lactate. (R)-S-Lactoylglutathione + H2O <=> Glutathione + (R)-Lactate (R01736, EC 3.1.2.6). Catalysed by hydroxyacylglutathione hydrolase: C1N69_04165, C1N69_07590.
  2-Keto-D-gluconic acid <=> D-Gluconic acid. D-Gluconic acid + NADP+ <=> 2-Keto-D-gluconic acid + NADPH + H+ (R01739, EC 1.1.1.215). Catalysed by glyoxylate/hydroxypyruvate/2-ketogluconate reductase: C1N69_00885.
  O-Acetyl-L-homoserine <=> L-Homoserine. Acetyl-CoA + L-Homoserine <=> CoA + O-Acetyl-L-homoserine (R01776, EC 2.3.1.31). Catalysed by homoserine O-succinyltransferase/O-acetyltransferase: C1N69_01195.
  Quinate <=> 3-Dehydroquinate. Quinate + PQQ <=> PQQH2 + 3-Dehydroquinate (R01873, EC 1.1.5.8). Catalysed by quinate dehydrogenase (quinone): C1N69_10890.
  Glutathionylspermidine <=> Spermidine + Glutathione. ATP + Glutathione + Spermidine <=> ADP + Orthophosphate + Glutathionylspermidine (R01917, EC 6.3.1.8). Catalysed by glutathionylspermidine amidase/synthetase: C1N69_19180.
  Glutathionylspermidine <=> Spermidine + Glutathione. Glutathionylspermidine + H2O <=> Glutathione + Spermidine (R01918, EC 3.5.1.78). Catalysed by glutathionylspermidine amidase/synthetase: C1N69_19180.
  O-Acetyl-L-homoserine <=> L-Homocysteine. O-Acetyl-L-homoserine + Thiosulfate + Thioredoxin + H+ <=> L-Homocysteine + Sulfite + Thioredoxin disulfide + Acetate (R02026). Catalysed by cystathionine gamma-synthase: C1N69_22460.

This pathway is Metabolic pathways - Enterobacter sichuanensis.
KEGG pathway esh01100
